One subsystem of Path2Models BMID000000140270, a genome-scale metabolic model of Erwinia pyrifoliae (strain Ep1/96): 15 reactions and 11 genes.
The model assigns no subsystems; reactions are grouped by the KEGG pathway of their KEGG reaction, so a group may be only a fragment of its pathway. Arrows are two-way because the pipeline did not curate directions.

- alpha-D-glucose 6-phosphate(2-) <-> alpha-D-glucose 1-phosphate(2-) in the intracellular. alpha-D-Glucose 1-phosphate 1,6-phosphomutase (EC 5.4.2.10, 5.4.2.2, 5.4.2.5, 5.4.2.6, 5.4.2.8), encoded by EpC_24560.
- H(+) + diphosphate(3-) + UDP-D-glucose(2-) <-> H(+) + UTP (3-) + alpha-D-glucose 1-phosphate(2-) in the intracellular. UTP:alpha-D-glucose-1-phosphate uridylyltransferase (EC 2.7.7.9), encoded by EpC_13970 or EpC_16450.
- alpha-D-galactose 1-phosphate(2-) + UDP-D-glucose(2-) <-> alpha-D-glucose 1-phosphate(2-) + UDP-alpha-D-galactose in the intracellular. UDP-glucose:alpha-D-galactose-1-phosphate uridylyltransferase (EC 2.7.7.12), encoded by EpC_24140.
- UDP-D-glucose(2-) <-> UDP-alpha-D-galactose in the intracellular. UDP-glucose 4-epimerase (EC 5.1.3.2), encoded by EpC_13980 or EpC_14010.
- H(+) + diphosphate(3-) + UDP-alpha-D-galactose <-> H(+) + UTP (3-) + alpha-D-galactose 1-phosphate(2-) in the intracellular. UTP:alpha-D-galactose-1-phosphate uridylyltransferase (EC 2.7.7.10), encoded by EpC_24140.
- H(+) + alpha-D-galactose 1-phosphate(2-) + ADP <-> ATP + D-galactopyranose in the intracellular. ATP:D-galactose 1-phosphotransferase (EC 2.7.1.6), encoded by EpC_24150.
- 2 H(+) + D-tagatose 1,6-bisphosphate + UDP <-> UTP (3-) + D-tagatofuranose 6-phosphate(2-) in the intracellular. UTP:D-Tagatose 6-phosphate 1-phosphotransferase (EC 2.7.1.11), encoded by EpC_01090.
- H(+) + D-tagatose 1,6-bisphosphate + ADP <-> ATP + D-tagatofuranose 6-phosphate(2-) in the intracellular. ATP:D-tagatose-6-phosphate 1-phosphotransferase (EC 2.7.1.11, 2.7.1.144, 2.7.1.145, 2.7.1.56), encoded by EpC_01090.
- 2 H(+) + D-tagatose 1,6-bisphosphate + CDP <-> CTP(3-) + D-tagatofuranose 6-phosphate(2-) in the intracellular. CTP:D-Tagatose 6-phosphate 1-phosphotransferase (EC 2.7.1.11), encoded by EpC_01090.
- 2 H(+) + D-tagatose 1,6-bisphosphate + IDP <-> ITP(3-) + D-tagatofuranose 6-phosphate(2-) in the intracellular. ITP:D-Tagatose 6-phosphate 1-phosphotransferase (EC 2.7.1.11), encoded by EpC_01090.
- H(+) + alpha-D-glucose 6-phosphate(2-) + ADP <-> ATP + alpha-D-glucose in the intracellular. ATP:alpha-D-glucose 6-phosphotransferase (EC 2.7.1.1, 2.7.1.2), encoded by EpC_11620.
- H2O + alpha-D-glucose 6-phosphate(2-) <-> phosphate + alpha-D-glucose in the intracellular. alpha-D-Glucose 6-phosphate phosphohydrolase (EC 3.1.3.9), encoded by EpC_11620.
- stachyose + H2O <-> beta-D-fructofuranose + manninotriose in the intracellular. Stachyose fructohydrolase (EC 3.2.1.26), encoded by EpC_19600.
- H2O + raffinose <-> melibiose + beta-D-fructofuranose in the intracellular. Raffinose fructohydrolase (EC 3.2.1.26), encoded by EpC_19600.
- sucrose + H2O <-> beta-D-fructofuranose + D-glucopyranose in the intracellular. sucrose glucohydrolase (EC 3.2.1.10, 3.2.1.20, 3.2.1.26, 3.2.1.48), encoded by EpC_17230.

Subsystem: Galactose metabolism